283734.2283 (emmamglass/PATHGENN): Fatty acid biosynthesis
Organism: Staphylococcus pseudintermedius
40 reactions and 15 genes.
The model file names no subsystems; reactions are grouped by the subsystem or pathway that their identifiers have in BiGG, VMH, KEGG or MetaCyc, so a group may be only a fragment of its pathway.
Identifiers like sdt:SPSE_1498 are KEGG genes, often of other species, which seem to stand in for this genome's matching genes.

reaction | equation | compartment | EC | gene rule | PMID
(3R)-3-Hydroxypalmitoyl-[acyl-carrier-protein]:NADP+ oxidoreductase | R-3-hydroxypalmitoyl-acyl-carrierprotein- + NADP + 2 H+ <-> 3-oxohexadecanoyl-acp + NADPH | cytosol | 1.1.1.100, 2.3.1.85, 2.3.1.86 | sdt:SPSE_1498 or ssd:SPSINT_0940 | -
3-oxoacyl-[acyl-carrier-protein] synthase | Myristoyl-ACP + Malonyl-acyl-carrierprotein- <-> CO2 + 3-oxohexadecanoyl-acp + ACP | cytosol | 2.3.1.179, 2.3.1.180, 2.3.1.41 | ssd:SPSINT_0666 | -
3-oxo-hexanoyl-[acyl-carrier protein] synthase | Butyryl-ACP + Malonyl-acyl-carrierprotein- <-> ACP + CO2 + 3-Oxohexanoyl-[acp] | cytosol | 2.3.1.179, 2.3.1.180, 2.3.1.41 | ssd:SPSINT_0666 | -
3-Hydroxyhexanoyl-[Acyl-Carrier Protein] Reductase | D-3-Hydroxyhexanoyl-[acp] + NADP <-> 3-Oxohexanoyl-[acp] + NADPH | cytosol | 1.1.1.100, 2.3.1.85, 2.3.1.86 | sdt:SPSE_1498 or ssd:SPSINT_0940 | -
3-oxo-decanoyl-[acyl-carrier protein] synthase | Octanoyl-ACP + Malonyl-acyl-carrierprotein- <-> CO2 + 3-oxodecanoyl-acp + ACP | cytosol | 2.3.1.179, 2.3.1.180, 2.3.1.41 | ssd:SPSINT_0666 | -
(3R)-3-Hydroxydecanoyl-[acyl-carrier-protein]:NADP+ oxidoreductase | (R)-3-Hydroxydecanoyl-[acyl-carrier protein] + NADP <-> 3-oxodecanoyl-acp + NADPH + H+ | cytosol | 1.1.1.100, 2.3.1.85, 2.3.1.86 | sdt:SPSE_1498 or ssd:SPSINT_0940 | -
Beta-Ketoacyl-Acp Synthetase | Dodecanoyl-ACP + Malonyl-acyl-carrierprotein- <-> CO2 + 3-oxotetradecanoyl-acp + ACP | cytosol | 2.3.1.179, 2.3.1.180, 2.3.1.41 | ssd:SPSINT_0666 | -
3-Oxo-Meristoyl-[Acyl-Carrier Protein] Reductase | HMA + NADP <-> 3-oxotetradecanoyl-acp + NADPH | cytosol | 1.1.1.100, 2.3.1.85, 2.3.1.86 | sdt:SPSE_1498 or ssd:SPSINT_0940 | -
3-oxo-octanoyl-[acyl-carrier protein] synthase | Hexanoyl-ACP + H+ + Malonyl-acyl-carrierprotein- <-> CO2 + 3-oxooctanoyl-acp + ACP | cytosol | 2.3.1.179, 2.3.1.180, 2.3.1.41 | ssd:SPSINT_0666 | -
(3R)-3-Hydroxyoctanoyl-[acyl-carrier-protein]:NADP+ oxidoreductase | (R)-3-Hydroxyoctanoyl-[acyl-carrier protein] + NADP <-> 3-oxooctanoyl-acp + NADPH + H+ | cytosol | 1.1.1.100, 2.3.1.85, 2.3.1.86 | sdt:SPSE_1498 or ssd:SPSINT_0940 | -
Acetoacetyl-[Acyl-Carrier Protein] Synthase | Acetyl-ACP + Malonyl-acyl-carrierprotein- <-> CO2 + Acetoacetyl-ACP + ACP | cytosol | 2.3.1.179, 2.3.1.180, 2.3.1.41 | ssd:SPSINT_0666 | -
(3R)-3-Hydroxybutanoyl-[acyl-carrier protein]:NADP+ oxidoreductase | (R)-3-Hydroxybutanoyl-[acyl-carrier protein] + NADP <-> Acetoacetyl-ACP + NADPH | cytosol | 1.1.1.100, 2.3.1.85, 2.3.1.86 | sdt:SPSE_1498 or ssd:SPSINT_0940 | -
3-oxo-dodecanoyl-[acyl-carrier protein] synthase | Decanoyl-ACP + Malonyl-acyl-carrierprotein- <-> CO2 + 3-oxododecanoyl-acp + ACP | cytosol | 2.3.1.179, 2.3.1.180, 2.3.1.41 | ssd:SPSINT_0666 | -
3-Oxo-Dodecanoyl-[Acyl-Carrier Protein] Reductase | D-3-Hydroxydodecanoyl-[acp] + NADP <-> 3-oxododecanoyl-acp + NADPH | cytosol | 1.1.1.100, 2.3.1.85, 2.3.1.86 | sdt:SPSE_1498 or ssd:SPSINT_0940 | -
3-Oxoacyl-[Acyl-Carrier-Protein] Synthase Homolog | hexadecanoyl-acp + H+ + Malonyl-acyl-carrierprotein- <-> 3-Oxostearoyl-[acp] + CO2 + ACP | cytosol | 2.3.1.-, 2.3.1.179, 2.3.1.41 | ssd:SPSINT_0666 | -
FabD | H+ + Malonyl-CoA + ACP <-> CoA + Malonyl-acyl-carrierprotein- | cytosol | 2.3.1.39, 2.3.1.85, 2.3.1.86 | ssd:SPSINT_0939 | -
acetyl-CoA:[acyl-carrier-protein] S-acetyltransferase | Acetyl-CoA + ACP -> CoA + Acetyl-ACP | cytosol | 2.3.1.179, 2.3.1.180, 2.3.1.38 | - | -
ACCOACr | ATP + Acetyl-CoA + H2CO3 -> Malonyl-CoA + ADP + Phosphate + H+ | cytosol | 6.4.1.2 | ssd:SPSINT_1370 or ssd:SPSINT_1223 or sdp:NCTC12225_01313 or ssd:SPSINT_1224 or ssd:SPSINT_1457 or ssd:SPSINT_1371 | -
Acyl-Coenzyme A Ligase | Palmitate + ATP + CoA -> Palmitoyl-CoA + PPi + AMP + H+ | cytosol | 6.2.1.3 | sdt:SPSE_0175 or pchi:PC41400_07750 or sdt:SPSE_2198 | -
Fatty-Acid Synthase | (R)-3-Hydroxyoctanoyl-[acyl-carrier protein] <-> (2E)-Octenoyl-[acp] + H2O | cytosol | 2.3.1.85, 2.3.1.86, 4.2.1.58 | ssd:SPSINT_1760 | -
Enoyl-[Acyl-Carrier-Protein] Reductase (Nadph) (N-C8:0) | NADPH + H+ + (2E)-Octenoyl-[acp] <-> NADP + Octanoyl-ACP | cytosol | 1.3.1.10, 1.3.1.39, 2.3.1.85 | ssd:SPSINT_0691 | -
Trans Oct-2-Enoyl-[Acp] Reductase | NAD + Octanoyl-ACP <-> NADH + H+ + (2E)-Octenoyl-[acp] | cytosol | 1.3.1.9, 2.3.1.86 | ssd:SPSINT_0691 | -
Fatty-Acid Synthase | D-3-Hydroxyhexanoyl-[acp] <-> (2E)-Hexenoyl-[acp] + H2O | cytosol | 2.3.1.85, 2.3.1.86, 4.2.1.58 | ssd:SPSINT_1760 | -
Enoyl-[Acyl-Carrier-Protein] Reductase (Nadph) (N-C6:0) | NADPH + H+ + (2E)-Hexenoyl-[acp] <-> NADP + Hexanoyl-ACP | cytosol | 1.3.1.10, 1.3.1.39, 2.3.1.85 | ssd:SPSINT_0691 | -
Trans Hex-2-Enoyl-[Acp]-Reductase | NAD + Hexanoyl-ACP <-> NADH + H+ + (2E)-Hexenoyl-[acp] | cytosol | 1.3.1.9, 2.3.1.86 | ssd:SPSINT_0691 | -
Fatty-Acid Synthase | (R)-3-Hydroxydecanoyl-[acyl-carrier protein] <-> (2E)-Decenoyl-[acp] + H2O + H+ | cytosol | 2.3.1.85, 2.3.1.86, 4.2.1.58 | ssd:SPSINT_1760 | -
2enoyl-acp reductase (c10:0) | NAD + Decanoyl-ACP <-> NADH + 2 H+ + (2E)-Decenoyl-[acp] | cytosol | 1.3.1.9, 2.3.1.86 | ssd:SPSINT_0691 | -
Enoyl-[Acyl-Carrier-Protein] Reductase (Nadph) (N-C10:0) | NADPH + 2 H+ + (2E)-Decenoyl-[acp] <-> NADP + Decanoyl-ACP | cytosol | 1.3.1.10, 2.3.1.85 | ssd:SPSINT_0691 | -
Crotonoyl-[Acyl-Carrier-Protein] Hydratase | (R)-3-Hydroxybutanoyl-[acyl-carrier protein] <-> But-2-enoyl-[acyl-carrier protein] + H2O | cytosol | 4.2.1.58 | ssd:SPSINT_1760 | -
2enoyl-acp reductase (c4:0) | NAD + Butyryl-ACP <-> NADH + 2 H+ + But-2-enoyl-[acyl-carrier protein] | cytosol | 1.3.1.9, 2.3.1.86 | ssd:SPSINT_0691 | -
Enoyl-[Acyl-Carrier-Protein] Reductase (Nadph) (N-C4:0) | NADPH + 2 H+ + But-2-enoyl-[acyl-carrier protein] <-> NADP + Butyryl-ACP | cytosol | 1.3.1.10 | ssd:SPSINT_0691 | -
Fatty-Acid Synthase | D-3-Hydroxydodecanoyl-[acp] <-> (2E)-Dodecenoyl-[acp] + H2O | cytosol | 2.3.1.85, 2.3.1.86, 4.2.1.58 | ssd:SPSINT_1760 | -
Trans Dodec-2-Enoyl-[Acp] Reductase | NAD + Dodecanoyl-ACP <-> NADH + 2 H+ + (2E)-Dodecenoyl-[acp] | cytosol | 1.3.1.9, 2.3.1.86 | ssd:SPSINT_0691 | -
Enoyl-[Acyl-Carrier-Protein] Reductase (Nadph) (N-C12:0) | NADPH + 2 H+ + (2E)-Dodecenoyl-[acp] <-> NADP + Dodecanoyl-ACP | cytosol | 1.3.1.10, 1.3.1.39, 2.3.1.85 | ssd:SPSINT_0691 | -
Fatty-Acid Synthase | HMA <-> (2E)-Tetradecenoyl-[acp] + H2O | cytosol | 2.3.1.85, 2.3.1.86, 4.2.1.59 | ssd:SPSINT_1760 | -
C-acyltransferase(decarboxylating, oxoacyl- and enoyl-reducing) | NAD + Myristoyl-ACP <-> NADH + 2 H+ + (2E)-Tetradecenoyl-[acp] | cytosol | 1.3.1.9, 2.3.1.86 | ssd:SPSINT_0691 | -
C-acyltransferase(decarboxylating, oxoacyl- and enoyl-reducing and | NADP + Myristoyl-ACP <-> NADPH + 2 H+ + (2E)-Tetradecenoyl-[acp] | cytosol | 1.3.1.10, 2.3.1.85 | ssd:SPSINT_0691 | -
Fatty-Acid Synthase | 2 H+ + R-3-hydroxypalmitoyl-acyl-carrierprotein- <-> (2E)-Hexadecenoyl-[acp] + H2O | cytosol | 2.3.1.85, 2.3.1.86, 4.2.1.61 | ssd:SPSINT_1760 | -
Hexadecanoyl-[Acyl-Carrier Protein:Malonyl-Coa | NADPH + H+ + (2E)-Hexadecenoyl-[acp] <-> NADP + hexadecanoyl-acp | cytosol | 1.3.1.10, 2.3.1.85 | ssd:SPSINT_0691 | -
2enoyl-acp reductase (c16:0) | NAD + hexadecanoyl-acp <-> NADH + H+ + (2E)-Hexadecenoyl-[acp] | cytosol | 1.3.1.9, 2.3.1.86 | ssd:SPSINT_0691 | -